Cardiolipin Biosynthesis CL(10:0/a-15:0/i-21:0/i-21:0) (SMP0179882, PW181574)

Organism: Homo sapiens
Category: Metabolic

Reactions among these elements:
1. Dihydroxyacetone phosphate + NADH => Glycerol 3-phosphate + NAD; enzyme: Glycerol-3-phosphate dehydrogenase [NAD(+)], cytoplasmic (GPD1)
2. Decanoyl-CoA + Glycerol 3-phosphate => Coenzyme A + LysoPA(10:0/0:0); enzyme: Glycerol-3-phosphate acyltransferase (GPAM), glycerol-3-phosphate acyltransferase
3. LysoPA(10:0/0:0) + Anteisopentadecanoyl-CoA => Coenzyme A + PA(10:0/a-15:0); enzyme: 1-Acyl-sn-glycerol-3-phosphate acyltransferase epsilon

Proteins:
Glycerol-3-phosphate dehydrogenase [NAD(+)], cytoplasmic (GPD1, P21695); 1-Acyl-sn-glycerol-3-phosphate acyltransferase epsilon (AGPAT5, Q9NUQ2); Phosphatidate cytidylyltransferase 2 (CDS2, O95674); CDP-diacylglycerol--glycerol-3-phosphate 3-phosphatidyltransferase, mitochondrial (PGS1, Q32NB8); Phosphatidylglycerophosphatase and protein-tyrosine phosphatase 1 (PTPMT1, Q8WUK0); Cardiolipin synthase (CRLS1, Q9UJA2); Glycerol-3-phosphate acyltransferase

Genes in the diagram:
GPAM

Metabolites:
Anteisopentadecanoyl-CoA; CDP-DG(i-21:0/i-21:0); Coenzyme A; Cytidine monophosphate; Cytidine triphosphate; Decanoyl-CoA; Dihydroxyacetone phosphate; Glycerol 3-phosphate; Hydrogen Ion; LysoPA(10:0/0:0); NAD; NADH; PA(10:0/a-15:0); PG(16:0/16:0); Phosphate; Pyrophosphate; Water

Description:
Cardiolipin (CL) is an important component of the inner mitochondrial membrane where it constitutes about 20% of the total lipid composition. It is essential for the optimal function of numerous enzymes that are involved in mitochondrial energy metabolism (Wikipedia). Cardiolipin biosynthesis occurs mainly in the mitochondria, but there also exists an alternative synthesis route for CDP-diacylglycerol that takes place in the endoplasmic reticulum. This second route may supplement this pathway. All membrane-localized enzymes are coloured dark green in the image. First, dihydroxyacetone phosphate (or glycerone phosphate) from glycolysis is used by the cytosolic enzyme glycerol-3-phosphate dehydrogenase [NAD(+)] to synthesize sn-glycerol 3-phosphate. Second, the mitochondrial outer membrane enzyme glycerol-3-phosphate acyltransferase esterifies an acyl-group to the sn-1 position of sn-glycerol 3-phosphate to form 1-acyl-sn-glycerol 3-phosphate (lysophosphatidic acid or LPA). Third, the enzyme 1-acyl-sn-glycerol-3-phosphate acyltransferase converts LPA into phosphatidic acid (PA or 1,2-diacyl-sn-glycerol 3-phosphate) by esterifying an acyl-group to the sn-2 position of the glycerol backbone. PA is then transferred to the inner mitochondrial membrane to continue cardiolipin synthesis. Fourth, magnesium-dependent phosphatidate cytidylyltransferase catalyzes the conversion of PA into CDP-diacylglycerol. Fifth, CDP-diacylglycerol--glycerol-3-phosphate 3-phosphatidyltransferase synthesizes phosphatidylglycerophosphate (PGP). Sixth, phosphatidylglycerophosphatase and protein-tyrosine phosphatase dephosphorylates PGP to form phosphatidylglycerol (PG). Last, cardiolipin synthase catalyzes the synthesis of cardiolipin by transferring a phosphatidyl group from a second CDP-diacylglycerol to PG. It requires a divalent metal cation cofactor.

References:
PMID 16678169, PMID 21173190, PMID 22409430, PMID 18238778, PMID 16460752, PMID 24549054, PMID 7772607, PMID 14702039, PMID 17974005